One subsystem of AGORA2 Escherichia coli 8 0569, a genome-scale metabolic model of Escherichia coli 8 0569, version 2.01: 1157 reactions (part 5 of 6).

reaction | equation | compartment | EC | gene rule | PMID
3-(n-Morpholino)Propanesulfonic Acid diffusion extracellular to periplasm | 3-(n-Morpholino)Propanesulfonic Acid [extracellular space] <-> 3-(n-Morpholino)Propanesulfonic Acid [periplasm] | several | - | - | -
MOPS transport via ABC system, periplasmatic | ATP [cytosol] + H2O [cytosol] + 3-(n-Morpholino)Propanesulfonic Acid [periplasm] -> ADP [cytosol] + H+ [cytosol] + 3-(n-Morpholino)Propanesulfonic Acid [cytosol] + phosphate [cytosol] | several | - | - | -
Menaquinone 7 secretion, periplasmatic | Menaquinone 7 [cytosol] -> Menaquinone 7 [periplasm] | several | - | - | -
Menaquinone 7 diffusion extracellular to periplasm | Menaquinone 7 [extracellular space] <-> Menaquinone 7 [periplasm] | several | - | - | -
Morphine 3-Glucuronide diffusion extracellular to periplasm | Morphine 3-Glucuronide [extracellular space] <-> Morphine 3-Glucuronide [periplasm] | several | - | - | -
Glucuronate transport in via proton symport Morphine 3-Glucuronide, periplasmatic | H+ [periplasm] + Morphine 3-Glucuronide [periplasm] -> H+ [cytosol] + Morphine 3-Glucuronide [cytosol] | several | - | - | -
Morphine 6-Glucuronide diffusion extracellular to periplasm | Morphine 6-Glucuronide [extracellular space] <-> Morphine 6-Glucuronide [periplasm] | several | - | - | -
Glucuronate transport in via proton symport Morphine 6-Glucuronide, periplasmatic | H+ [periplasm] + Morphine 6-Glucuronide [periplasm] -> H+ [cytosol] + Morphine 6-Glucuronide [cytosol] | several | - | - | -
beta-glucuronidase reaction product export Morphine, periplasmatic | Morphine [cytosol] -> Morphine [periplasm] | several | - | - | -
Morphine diffusion extracellular to periplasm | Morphine [extracellular space] <-> Morphine [periplasm] | several | - | - | -
methanesulfonate diffusion extracellular to periplasm | methanesulfonate [extracellular space] <-> methanesulfonate [periplasm] | several | - | - | -
methanesulfonate transport via ABC system (periplasm), periplasmatic | ATP [cytosol] + H2O [cytosol] + methanesulfonate [periplasm] -> ADP [cytosol] + H+ [cytosol] + methanesulfonate [cytosol] + phosphate [cytosol] | several | - | - | -
Transport of Thf, Extracellular , periplasmatic | 5-Methyltetrahydrofolate [cytosol] -> 5-Methyltetrahydrofolate [periplasm] | several | - | - | -
Metronidazole Beta-D-Glucuronide diffusion extracellular to periplasm | Metronidazole Beta-D-Glucuronide [extracellular space] <-> Metronidazole Beta-D-Glucuronide [periplasm] | several | - | - | -
Glucuronate transport in via proton symport Metronidazole Beta-D-Glucuronide, periplasmatic | H+ [periplasm] + Metronidazole Beta-D-Glucuronide [periplasm] -> H+ [cytosol] + Metronidazole Beta-D-Glucuronide [cytosol] | several | - | - | -
beta-glucuronidase reaction product export Metronidazole, periplasmatic | Metronidazole [cytosol] -> Metronidazole [periplasm] | several | - | - | -
Metronidazole diffusion extracellular to periplasm | Metronidazole [extracellular space] <-> Metronidazole [periplasm] | several | - | - | -
Sodium diffusion extracellular to periplasm | Sodium [extracellular space] <-> Sodium [periplasm] | several | - | - | -
Nicotinic acid transport by proton symport reversible, periplasmatic | H+ [cytosol] + Nicotinate [cytosol] <-> H+ [periplasm] + Nicotinate [periplasm] | several | - | - | -
Nicotinate diffusion extracellular to periplasm | Nicotinate [extracellular space] <-> Nicotinate [periplasm] | several | - | - | -
Sodium Proton Antiporter (H:Na Is 1:1), periplasmatic | H+ [periplasm] + Sodium [cytosol] <-> H+ [cytosol] + Sodium [periplasm] | several | - | - | -
Nicotinamide transport by proton symport reversible, periplasmatic | H+ [cytosol] + Nicotinamide [cytosol] <-> H+ [periplasm] + Nicotinamide [periplasm] | several | - | - | -
Nicotinamide diffusion extracellular to periplasm | Nicotinamide [extracellular space] <-> Nicotinamide [periplasm] | several | - | - | -
Nitrosochloramphenicol diffusion extracellular to periplasm | Nitrosochloramphenicol [extracellular space] <-> Nitrosochloramphenicol [periplasm] | several | - | - | -
Transport of Ammonium ion, periplasmatic | Ammonium [periplasm] <-> Ammonium [cytosol] | several | - | - | -
Ammonium diffusion extracellular to periplasm | Ammonium [extracellular space] <-> Ammonium [periplasm] | several | - | - | -
NMN diffusion extracellular to periplasm | NMN [extracellular space] <-> NMN [periplasm] | several | - | - | -
NMN permease, periplasmatic | NMN [periplasm] -> NMN [cytosol] | several | - | - | -
Nitrite diffusion extracellular to periplasm | Nitrite [extracellular space] <-> Nitrite [periplasm] | several | - | - | -
nitrite transport in via proton symport, irreversible, periplasmatic | H+ [periplasm] + Nitrite [periplasm] -> H+ [cytosol] + Nitrite [cytosol] | several | - | - | -
nitrate transport in via nitrite antiport, periplasmatic | Nitrite [cytosol] + Nitrate [periplasm] -> Nitrite [periplasm] + Nitrate [cytosol] | several | - | - | -
Nitrate diffusion extracellular to periplasm | Nitrate [extracellular space] <-> Nitrate [periplasm] | several | - | - | -
nitrate transport via ABC system, periplasmatic | ATP [cytosol] + H2O [cytosol] + Nitrate [periplasm] -> ADP [cytosol] + H+ [cytosol] + Nitrate [cytosol] + phosphate [cytosol] | several | 3.6.3.26 | - | -
nitrate transport in via proton symport, periplasmatic | H+ [periplasm] + Nitrate [periplasm] -> H+ [cytosol] + Nitrate [cytosol] | several | - | - | -
Nisoldipine (M5) Glucuronide diffusion extracellular to periplasm | Nisoldipine (M5) Glucuronide [extracellular space] <-> Nisoldipine (M5) Glucuronide [periplasm] | several | - | - | -
Glucuronate transport in via proton symport Nisoldipine (M5) Glucuronide, periplasmatic | H+ [periplasm] + Nisoldipine (M5) Glucuronide [periplasm] -> H+ [cytosol] + Nisoldipine (M5) Glucuronide [cytosol] | several | - | - | -
beta-glucuronidase reaction product export Nisoldipine (M5), periplasmatic | Nisoldipine (M5) [cytosol] -> Nisoldipine (M5) [periplasm] | several | - | - | -
Nisoldipine (M5) diffusion extracellular to periplasm | Nisoldipine (M5) [extracellular space] <-> Nisoldipine (M5) [periplasm] | several | - | - | -
Norverapamil Glucuronide diffusion extracellular to periplasm | Norverapamil Glucuronide [extracellular space] <-> Norverapamil Glucuronide [periplasm] | several | - | - | -
Glucuronate transport in via proton symport Norverapamil Glucuronide, periplasmatic | H+ [periplasm] + Norverapamil Glucuronide [periplasm] -> H+ [cytosol] + Norverapamil Glucuronide [cytosol] | several | - | - | -
Norverapamil diffusion extracellular to periplasm | Norverapamil [extracellular space] <-> Norverapamil [periplasm] | several | - | - | -
Nitrazepam, Benzalin, Neozepam diffusion extracellular to periplasm | Nitrazepam, Benzalin, Neozepam [extracellular space] <-> Nitrazepam, Benzalin, Neozepam [periplasm] | several | - | - | -
N-Hydroxylated Phenacetin Glucuronide diffusion extracellular to periplasm | N-Hydroxylated Phenacetin Glucuronide [extracellular space] <-> N-Hydroxylated Phenacetin Glucuronide [periplasm] | several | - | - | -
Glucuronate transport in via proton symport N-Hydroxylated Phenacetin Glucuronide, periplasmatic | N-Hydroxylated Phenacetin Glucuronide [periplasm] + H+ [periplasm] -> N-Hydroxylated Phenacetin Glucuronide [cytosol] + H+ [cytosol] | several | - | - | -
beta-glucuronidase reaction product export N-Hydroxylated Phenacetin, periplasmatic | N-Hydroxylated Phenacetin [cytosol] -> N-Hydroxylated Phenacetin [periplasm] | several | - | - | -
N-Hydroxylated Phenacetin diffusion extracellular to periplasm | N-Hydroxylated Phenacetin [extracellular space] <-> N-Hydroxylated Phenacetin [periplasm] | several | - | - | -
O2 transport in via diffusion, periplasmatic | O2 [periplasm] -> O2 [cytosol] | several | - | - | -
O2 diffusion extracellular to periplasm | O2 [extracellular space] <-> O2 [periplasm] | several | - | - | -
octadecanoate (n-C18:0) diffusion extracellular to periplasm | octadecanoate (n-C18:0) [extracellular space] <-> octadecanoate (n-C18:0) [periplasm] | several | - | - | -
Octadecanoate transport via proton symport, periplasmatic | H+ [periplasm] + octadecanoate (n-C18:0) [periplasm] -> H+ [cytosol] + octadecanoate (n-C18:0) [cytosol] | several | - | - | -
O-Desmethylepigalantamine Glucuronide diffusion extracellular to periplasm | O-Desmethylepigalantamine Glucuronide [extracellular space] <-> O-Desmethylepigalantamine Glucuronide [periplasm] | several | - | - | -
Glucuronate transport in via proton symport O-Desmethylepigalantamine Glucuronide, periplasmatic | H+ [periplasm] + O-Desmethylepigalantamine Glucuronide [periplasm] -> H+ [cytosol] + O-Desmethylepigalantamine Glucuronide [cytosol] | several | - | - | -
beta-glucuronidase reaction product export O-Desmethylepigalantamine, periplasmatic | O-Desmethylepigalantamine [cytosol] -> O-Desmethylepigalantamine [periplasm] | several | - | - | -
O-Desmethylepigalantamine diffusion extracellular to periplasm | O-Desmethylepigalantamine [extracellular space] <-> O-Desmethylepigalantamine [periplasm] | several | - | - | -
O-Desmethylgalantamine Glucuronide diffusion extracellular to periplasm | O-Desmethylgalantamine Glucuronide [extracellular space] <-> O-Desmethylgalantamine Glucuronide [periplasm] | several | - | - | -
Glucuronate transport in via proton symport O-Desmethylgalantamine Glucuronide, periplasmatic | H+ [periplasm] + O-Desmethylgalantamine Glucuronide [periplasm] -> H+ [cytosol] + O-Desmethylgalantamine Glucuronide [cytosol] | several | - | - | -
beta-glucuronidase reaction product export O-Desmethylgalantamine, periplasmatic | O-Desmethylgalantamine [cytosol] -> O-Desmethylgalantamine [periplasm] | several | - | - | -
O-Desmethylgalantamine diffusion extracellular to periplasm | O-Desmethylgalantamine [extracellular space] <-> O-Desmethylgalantamine [periplasm] | several | - | - | -
Etravarine Monohydroxylated Glucuronide (M7) diffusion extracellular to periplasm | Etravarine Monohydroxylated Glucuronide (M7) [extracellular space] <-> Etravarine Monohydroxylated Glucuronide (M7) [periplasm] | several | - | - | -
Glucuronate transport in via proton symport Etravarine Monohydroxylated Glucuronide (M7), periplasmatic | H+ [periplasm] + Etravarine Monohydroxylated Glucuronide (M7) [periplasm] -> H+ [cytosol] + Etravarine Monohydroxylated Glucuronide (M7) [cytosol] | several | - | - | -
beta-glucuronidase reaction product export Etravarine Monohydroxylated (M1  M2  M3), periplasmatic | Etravarine Monohydroxylated (M1, M2, M3) [cytosol] -> Etravarine Monohydroxylated (M1, M2, M3) [periplasm] | several | - | - | -
Etravarine Monohydroxylated (M1, M2, M3) diffusion extracellular to periplasm | Etravarine Monohydroxylated (M1, M2, M3) [extracellular space] <-> Etravarine Monohydroxylated (M1, M2, M3) [periplasm] | several | - | - | -
Phenobarbital O-Glucuronide diffusion extracellular to periplasm | Phenobarbital O-Glucuronide [extracellular space] <-> Phenobarbital O-Glucuronide [periplasm] | several | - | - | -
Glucuronate transport in via proton symport Phenobarbital O-Glucuronide, periplasmatic | H+ [periplasm] + Phenobarbital O-Glucuronide [periplasm] -> H+ [cytosol] + Phenobarbital O-Glucuronide [cytosol] | several | - | - | -
beta-glucuronidase reaction product export P-Hydroxyphenobarbital, periplasmatic | P-Hydroxyphenobarbital [cytosol] -> P-Hydroxyphenobarbital [periplasm] | several | - | - | -
P-Hydroxyphenobarbital diffusion extracellular to periplasm | P-Hydroxyphenobarbital [extracellular space] <-> P-Hydroxyphenobarbital [periplasm] | several | - | - | -
Oxalate secretion by diffusion, periplasmatic | oxalate(2-) [cytosol] -> oxalate(2-) [periplasm] | several | - | - | -
oxalate(2-) diffusion extracellular to periplasm | oxalate(2-) [extracellular space] <-> oxalate(2-) [periplasm] | several | - | - | -
phenylacetate diffusion extracellular to periplasm | phenylacetate [extracellular space] <-> phenylacetate [periplasm] | several | - | - | -
phenylacetate transport in via proton symporter, periplasmatic | H+ [periplasm] + phenylacetate [periplasm] <-> H+ [cytosol] + phenylacetate [cytosol] | several | - | - | -
Lead diffusion extracellular to periplasm | Lead [extracellular space] <-> Lead [periplasm] | several | - | - | -
Lead (Pb+2) ABC transporter, periplasmatic | ATP [cytosol] + H2O [cytosol] + Lead [cytosol] -> ADP [cytosol] + H+ [cytosol] + Lead [periplasm] + phosphate [cytosol] | several | - | - | -
p-Cresol diffusion extracellular to periplasm | p-Cresol [extracellular space] <-> p-Cresol [periplasm] | several | - | - | -
p-cresol transport via proton symport, periplasmatic | H+ [periplasm] + p-Cresol [periplasm] <-> H+ [cytosol] + p-Cresol [cytosol] | several | - | - | -
Protoheme diffusion extracellular to periplasm | Protoheme [extracellular space] <-> Protoheme [periplasm] | several | - | - | -
Heme transport via ABC system, periplasmatic | ATP [cytosol] + H2O [cytosol] + Protoheme [periplasm] -> ADP [cytosol] + H+ [cytosol] + Protoheme [cytosol] + phosphate [cytosol] | several | - | - | -
L-phenylalanine diffusion extracellular to periplasm | L-phenylalanine [extracellular space] <-> L-phenylalanine [periplasm] | several | - | - | -
L-phenylalanine transport via proton symport, periplasmatic | H+ [periplasm] + L-phenylalanine [periplasm] -> H+ [cytosol] + L-phenylalanine [cytosol] | several | - | - | -
Transport of L-Phenylalanine  via Diffusion, periplasmatic | L-phenylalanine [periplasm] <-> L-phenylalanine [cytosol] | several | - | - | -
3-(3-Hydroxyphenyl)Propionate Glucuronide diffusion extracellular to periplasm | 3-(3-Hydroxyphenyl)Propionate Glucuronide [extracellular space] <-> 3-(3-Hydroxyphenyl)Propionate Glucuronide [periplasm] | several | - | - | -
Glucuronate transport in via proton symport 3-(3-Hydroxyphenyl)Propionate Glucuronide, periplasmatic | H+ [periplasm] + 3-(3-Hydroxyphenyl)Propionate Glucuronide [periplasm] -> H+ [cytosol] + 3-(3-Hydroxyphenyl)Propionate Glucuronide [cytosol] | several | - | - | -
beta-glucuronidase reaction product export 3-(3-hydroxyphenyl)propionate, periplasmatic | p-hydroxyphenylpropionic acid [cytosol] -> p-hydroxyphenylpropionic acid [periplasm] | several | - | - | -
p-hydroxyphenylpropionic acid diffusion extracellular to periplasm | p-hydroxyphenylpropionic acid [extracellular space] <-> p-hydroxyphenylpropionic acid [periplasm] | several | - | - | -
Phenacetin Glucuronide diffusion extracellular to periplasm | Phenacetin Glucuronide [extracellular space] <-> Phenacetin Glucuronide [periplasm] | several | - | - | -
Glucuronate transport in via proton symport Phenacetin Glucuronide, periplasmatic | H+ [periplasm] + Phenacetin Glucuronide [periplasm] -> H+ [cytosol] + Phenacetin Glucuronide [cytosol] | several | - | - | -
Pimelate diffusion extracellular to periplasm | Pimelate [extracellular space] <-> Pimelate [periplasm] | several | - | - | -
pimelate transport via diffusion, reversible, periplasmatic | Pimelate [periplasm] <-> Pimelate [cytosol] | several | - | - | -
phosphate transport via ABC system, periplasmatic | ATP [cytosol] + H2O [cytosol] + phosphate [periplasm] -> ADP [cytosol] + H+ [cytosol] + 2 phosphate [cytosol] | several | - | - | -
PIt6b irreversible, periplasmatic | H+ [periplasm] + phosphate [periplasm] -> H+ [cytosol] + phosphate [cytosol] | several | - | - | -
PIt7ir, periplasmatic | 3 Sodium [periplasm] + phosphate [periplasm] -> 3 Sodium [cytosol] + phosphate [cytosol] | several | - | - | -
hydrogenphosphate diffusion extracellular to periplasm | phosphate [extracellular space] <-> phosphate [periplasm] | several | - | - | -
(R)-Pantothenate diffusion extracellular to periplasm | (R)-Pantothenate [extracellular space] <-> (R)-Pantothenate [periplasm] | several | - | - | -
Pantothenate sodium symporter, periplasmatic | Sodium [periplasm] + (R)-Pantothenate [periplasm] -> Sodium [cytosol] + (R)-Pantothenate [cytosol] | several | - | - | -
Propionate transport via proton symport reversible, periplasmatic | H+ [cytosol] + Propionate [cytosol] <-> H+ [periplasm] + Propionate [periplasm] | several | - | - | -
propionate diffusion extracellular to periplasm | Propionate [extracellular space] <-> Propionate [periplasm] | several | - | - | -
Diphosphate exporter, periplasmatic | Diphosphate [cytosol] -> Diphosphate [periplasm] | several | - | - | -
Diphosphate diffusion extracellular to periplasm | Diphosphate [extracellular space] <-> Diphosphate [periplasm] | several | - | - | -
Phenylpropanoate diffusion extracellular to periplasm | Phenylpropanoate [extracellular space] <-> Phenylpropanoate [periplasm] | several | - | - | -
3-phenylpropionate transport via proton symport, reversible, periplasmatic | H+ [periplasm] + Phenylpropanoate [periplasm] <-> H+ [cytosol] + Phenylpropanoate [cytosol] | several | - | - | -
Probenecid Acyl Beta-D-Glucuronide diffusion extracellular to periplasm | Probenecid Acyl Beta-D-Glucuronide [extracellular space] <-> Probenecid Acyl Beta-D-Glucuronide [periplasm] | several | - | - | -
Glucuronate transport in via proton symport Probenecid Acyl Beta-D-Glucuronide, periplasmatic | H+ [periplasm] + Probenecid Acyl Beta-D-Glucuronide [periplasm] -> H+ [cytosol] + Probenecid Acyl Beta-D-Glucuronide [cytosol] | several | - | - | -
beta-glucuronidase reaction product export Probenecid, periplasmatic | Probenecid [cytosol] -> Probenecid [periplasm] | several | - | - | -
Probenecid diffusion extracellular to periplasm | Probenecid [extracellular space] <-> Probenecid [periplasm] | several | - | - | -
Prontosil Glucuronide diffusion extracellular to periplasm | Prontosil Glucuronide [extracellular space] <-> Prontosil Glucuronide [periplasm] | several | - | - | -
Glucuronate transport in via proton symport Prontosil Glucuronide, periplasmatic | H+ [periplasm] + Prontosil Glucuronide [periplasm] -> H+ [cytosol] + Prontosil Glucuronide [cytosol] | several | - | - | -
beta-glucuronidase reaction product export Prontosil, periplasmatic | Prontosil [cytosol] -> Prontosil [periplasm] | several | - | - | -
Prontosil diffusion extracellular to periplasm | Prontosil [extracellular space] <-> Prontosil [periplasm] | several | - | - | -
Propranolol Glucuronide diffusion extracellular to periplasm | Propranolol Glucuronide [extracellular space] <-> Propranolol Glucuronide [periplasm] | several | - | - | -
Glucuronate transport in via proton symport Propranolol Glucuronide, periplasmatic | H+ [periplasm] + Propranolol Glucuronide [periplasm] -> H+ [cytosol] + Propranolol Glucuronide [cytosol] | several | - | - | -
beta-glucuronidase reaction product export Propranolol, periplasmatic | Propranolol [cytosol] -> Propranolol [periplasm] | several | - | - | -
Propranolol diffusion extracellular to periplasm | Propranolol [extracellular space] <-> Propranolol [periplasm] | several | - | - | -
L-proline diffusion extracellular to periplasm | L-proline [extracellular space] <-> L-proline [periplasm] | several | - | - | -
Transport of Proline via Pat4, periplasmatic | L-proline [periplasm] <-> L-proline [cytosol] | several | - | - | -
L-proline transport via ABC system, periplasmatic | ATP [cytosol] + H2O [cytosol] + L-proline [periplasm] -> ADP [cytosol] + H+ [cytosol] + phosphate [cytosol] + L-proline [cytosol] | several | - | - | -
L proline transport in via proton symport, periplasmatic | H+ [periplasm] + L-proline [periplasm] -> H+ [cytosol] + L-proline [cytosol] | several | - | - | -
Na+/Proline-L Symporter, periplasmatic | Sodium [periplasm] + L-proline [periplasm] -> Sodium [cytosol] + L-proline [cytosol] | several | - | - | -
Paroxetine Mii Glucuronide diffusion extracellular to periplasm | Paroxetine Mii Glucuronide [extracellular space] <-> Paroxetine Mii Glucuronide [periplasm] | several | - | - | -
Glucuronate transport in via proton symport Paroxetine Mii Glucuronide, periplasmatic | H+ [periplasm] + Paroxetine Mii Glucuronide [periplasm] -> H+ [cytosol] + Paroxetine Mii Glucuronide [cytosol] | several | - | - | -
beta-glucuronidase reaction product export Paroxetine Mii, periplasmatic | Paroxetine Mii [cytosol] -> Paroxetine Mii [periplasm] | several | - | - | -
Paroxetine Mii diffusion extracellular to periplasm | Paroxetine Mii [extracellular space] <-> Paroxetine Mii [periplasm] | several | - | - | -
Paroxetine Mi Glucuronide diffusion extracellular to periplasm | Paroxetine Mi Glucuronide [extracellular space] <-> Paroxetine Mi Glucuronide [periplasm] | several | - | - | -
Glucuronate transport in via proton symport Paroxetine Mi Glucuronide, periplasmatic | H+ [periplasm] + Paroxetine Mi Glucuronide [periplasm] -> H+ [cytosol] + Paroxetine Mi Glucuronide [cytosol] | several | - | - | -
beta-glucuronidase reaction product export Paroxetine Mi, periplasmatic | Paroxetine Mi [cytosol] -> Paroxetine Mi [periplasm] | several | - | - | -
Paroxetine Mi diffusion extracellular to periplasm | Paroxetine Mi [extracellular space] <-> Paroxetine Mi [periplasm] | several | - | - | -
pitavastatin-glucuronide diffusion extracellular to periplasm | pitavastatin-glucuronide [extracellular space] <-> pitavastatin-glucuronide [periplasm] | several | - | - | -
Glucuronate transport in via proton symport pitavastatin-glucuronide, periplasmatic | H+ [periplasm] + pitavastatin-glucuronide [periplasm] -> H+ [cytosol] + pitavastatin-glucuronide [cytosol] | several | - | - | -
beta-glucuronidase reaction product export pitavastatin, periplasmatic | pitavastatin [cytosol] -> pitavastatin [periplasm] | several | - | - | -
pitavastatin diffusion extracellular to periplasm | pitavastatin [extracellular space] <-> pitavastatin [periplasm] | several | - | - | -
pravastatin glucuronide diffusion extracellular to periplasm | pravastatin glucuronide [extracellular space] <-> pravastatin glucuronide [periplasm] | several | - | - | -
Glucuronate transport in via proton symport pravastatin glucuronide, periplasmatic | H+ [periplasm] + pravastatin glucuronide [periplasm] -> H+ [cytosol] + pravastatin glucuronide [cytosol] | several | - | - | -
beta-glucuronidase reaction product export pravastatin, periplasmatic | pravastatin [cytosol] -> pravastatin [periplasm] | several | - | - | -
pravastatin diffusion extracellular to periplasm | pravastatin [extracellular space] <-> pravastatin [periplasm] | several | - | - | -
Pyridoxamine diffusion extracellular to periplasm | Pyridoxamine [extracellular space] <-> Pyridoxamine [periplasm] | several | - | - | -
Pyridoxamine transport via ECF transporter, periplasmatic | ATP [cytosol] + H2O [cytosol] + Pyridoxamine [periplasm] -> ADP [cytosol] + H+ [cytosol] + phosphate [cytosol] + Pyridoxamine [cytosol] | several | - | - | -
Pyridoxine diffusion extracellular to periplasm | Pyridoxine [extracellular space] <-> Pyridoxine [periplasm] | several | - | - | -
Pyridoxine transport via ECF transporter, periplasmatic | ATP [cytosol] + H2O [cytosol] + Pyridoxine [periplasm] -> ADP [cytosol] + H+ [cytosol] + phosphate [cytosol] + Pyridoxine [cytosol] | several | - | - | -
Pyridoxal diffusion extracellular to periplasm | Pyridoxal [extracellular space] <-> Pyridoxal [periplasm] | several | - | - | -
Pyridoxal transport via ECF transporter, periplasmatic | ATP [cytosol] + H2O [cytosol] + Pyridoxal [periplasm] -> ADP [cytosol] + H+ [cytosol] + phosphate [cytosol] + Pyridoxal [cytosol] | several | - | - | -
Lactam N-Glucuronide Of R406 diffusion extracellular to periplasm | Lactam N-Glucuronide Of R406 [extracellular space] <-> Lactam N-Glucuronide Of R406 [periplasm] | several | - | - | -
Glucuronate transport in via proton symport Lactam N-Glucuronide Of R406, periplasmatic | H+ [periplasm] + Lactam N-Glucuronide Of R406 [periplasm] -> H+ [cytosol] + Lactam N-Glucuronide Of R406 [cytosol] | several | - | - | -
beta-glucuronidase reaction product export R406, periplasmatic | R406 [cytosol] -> R406 [periplasm] | several | - | - | -
R406 diffusion extracellular to periplasm | R406 [extracellular space] <-> R406 [periplasm] | several | - | - | -
Glucuronide R529 diffusion extracellular to periplasm | Glucuronide R529 [extracellular space] <-> Glucuronide R529 [periplasm] | several | - | - | -
Glucuronate transport in via proton symport Glucuronide R529, periplasmatic | H+ [periplasm] + Glucuronide R529 [periplasm] -> H+ [cytosol] + Glucuronide R529 [cytosol] | several | - | - | -
beta-glucuronidase reaction product export R529, periplasmatic | R529 [cytosol] -> R529 [periplasm] | several | - | - | -
R529 diffusion extracellular to periplasm | R529 [extracellular space] <-> R529 [periplasm] | several | - | - | -
R788 (Fostamatinib) diffusion extracellular to periplasm | R788 (Fostamatinib) [extracellular space] <-> R788 (Fostamatinib) [periplasm] | several | - | - | -
regorafenib-N-?î?Ö-glucuronide diffusion extracellular to periplasm | regorafenib-N-ß-glucuronide [extracellular space] <-> regorafenib-N-ß-glucuronide [periplasm] | several | - | - | -
Glucuronate transport in via proton symport regorafenib-glucuronide, periplasmatic | H+ [periplasm] + regorafenib-N-ß-glucuronide [periplasm] -> H+ [cytosol] + regorafenib-N-ß-glucuronide [cytosol] | several | - | - | -
beta-glucuronidase reaction product export regorafenib, periplasmatic | Regorafenib [cytosol] -> Regorafenib [periplasm] | several | - | - | -
Regorafenib diffusion extracellular to periplasm | Regorafenib [extracellular space] <-> Regorafenib [periplasm] | several | - | - | -
Repaglinide Acyl-Beta-D-Glucuronide diffusion extracellular to periplasm | Repaglinide Acyl-Beta-D-Glucuronide [extracellular space] <-> Repaglinide Acyl-Beta-D-Glucuronide [periplasm] | several | - | - | -
Glucuronate transport in via proton symport Repaglinide Acyl-Beta-D-Glucuronide, periplasmatic | H+ [periplasm] + Repaglinide Acyl-Beta-D-Glucuronide [periplasm] -> H+ [cytosol] + Repaglinide Acyl-Beta-D-Glucuronide [cytosol] | several | - | - | -
beta-glucuronidase reaction product export Repaglinide, periplasmatic | Repaglinide [cytosol] -> Repaglinide [periplasm] | several | - | - | -
Repaglinide diffusion extracellular to periplasm | Repaglinide [extracellular space] <-> Repaglinide [periplasm] | several | - | - | -
Riboflavin diffusion extracellular to periplasm | Riboflavin [extracellular space] <-> Riboflavin [periplasm] | several | - | - | -
riboflavin transport in via proton symport reversible, periplasmatic | H+ [periplasm] + Riboflavin [periplasm] <-> H+ [cytosol] + Riboflavin [cytosol] | several | - | - | -
D-ribose diffusion extracellular to periplasm | D-ribose [extracellular space] <-> D-ribose [periplasm] | several | - | - | -
D-ribose transport via ABC system, periplasmatic | ATP [cytosol] + H2O [cytosol] + D-ribose [periplasm] -> ADP [cytosol] + H+ [cytosol] + phosphate [cytosol] + D-ribose [cytosol] | several | 3.6.3.17 | - | -
D-ribose transport out via ABC system, periplasmatic | ATP [cytosol] + H2O [cytosol] + D-ribose [cytosol] -> ADP [cytosol] + H+ [cytosol] + phosphate [cytosol] + D-ribose [periplasm] | several | - | - | -
L-Rhamnose diffusion extracellular to periplasm | L-Rhamnose [extracellular space] <-> L-Rhamnose [periplasm] | several | - | - | -
L-rhamnose transport via proton symport, periplasmatic | H+ [periplasm] + L-Rhamnose [periplasm] <-> H+ [cytosol] + L-Rhamnose [cytosol] | several | - | - | -
SKF 104557 Carbamyl Glucuronide diffusion extracellular to periplasm | SKF 104557 Carbamyl Glucuronide [extracellular space] <-> SKF 104557 Carbamyl Glucuronide [periplasm] | several | - | - | -
Glucuronate transport in via proton symport SKF 104557 Carbamyl Glucuronide, periplasmatic | H+ [periplasm] + SKF 104557 Carbamyl Glucuronide [periplasm] -> H+ [cytosol] + SKF 104557 Carbamyl Glucuronide [cytosol] | several | - | - | -
beta-glucuronidase reaction product export SKF 104557  (N-Despropyl Ropinirole), periplasmatic | SKF 104557 (N-Despropyl Ropinirole) [cytosol] -> SKF 104557 (N-Despropyl Ropinirole) [periplasm] | several | - | - | -
SKF 104557  (N-Despropyl Ropinirole) diffusion extracellular to periplasm | SKF 104557 (N-Despropyl Ropinirole) [extracellular space] <-> SKF 104557 (N-Despropyl Ropinirole) [periplasm] | several | - | - | -
SKF 96990 Glucuronide diffusion extracellular to periplasm | SKF 96990 Glucuronide [extracellular space] <-> SKF 96990 Glucuronide [periplasm] | several | - | - | -
Glucuronate transport in via proton symport SKF 96990 Glucuronide, periplasmatic | H+ [periplasm] + SKF 96990 Glucuronide [periplasm] -> H+ [cytosol] + SKF 96990 Glucuronide [cytosol] | several | - | - | -
beta-glucuronidase reaction product export SKF 96990, periplasmatic | SKF 96990 [cytosol] -> SKF 96990 [periplasm] | several | - | - | -
SKF 96990 diffusion extracellular to periplasm | SKF 96990 [extracellular space] <-> SKF 96990 [periplasm] | several | - | - | -
SKF 89124 Glucuronide diffusion extracellular to periplasm | SKF 89124 Glucuronide [extracellular space] <-> SKF 89124 Glucuronide [periplasm] | several | - | - | -
Glucuronate transport in via proton symport SKF 89124 Glucuronide, periplasmatic | H+ [periplasm] + SKF 89124 Glucuronide [periplasm] -> H+ [cytosol] + SKF 89124 Glucuronide [cytosol] | several | - | - | -
beta-glucuronidase reaction product export Hydroxy Ropinirole, periplasmatic | Hydroxy Ropinirole [cytosol] -> Hydroxy Ropinirole [periplasm] | several | - | - | -
Hydroxy Ropinirole diffusion extracellular to periplasm | Hydroxy Ropinirole [extracellular space] <-> Hydroxy Ropinirole [periplasm] | several | - | - | -
rosuvastatin-glucuronide diffusion extracellular to periplasm | rosuvastatin-glucuronide [extracellular space] <-> rosuvastatin-glucuronide [periplasm] | several | - | - | -
Glucuronate transport in via proton symport rosuvastatin-glucuronide, periplasmatic | H+ [periplasm] + rosuvastatin-glucuronide [periplasm] -> H+ [cytosol] + rosuvastatin-glucuronide [cytosol] | several | - | - | -
beta-glucuronidase reaction product export rosuvastatin, periplasmatic | rosuvastatin [cytosol] -> rosuvastatin [periplasm] | several | - | - | -
rosuvastatin diffusion extracellular to periplasm | rosuvastatin [extracellular space] <-> rosuvastatin [periplasm] | several | - | - | -
R-6-Hydroxywarfarin Glucuronate diffusion extracellular to periplasm | R-6-Hydroxywarfarin Glucuronate [extracellular space] <-> R-6-Hydroxywarfarin Glucuronate [periplasm] | several | - | - | -
Glucuronate transport in via proton symport R-6-Hydroxywarfarin Glucuronate, periplasmatic | R-6-Hydroxywarfarin Glucuronate [periplasm] + H+ [periplasm] -> R-6-Hydroxywarfarin Glucuronate [cytosol] + H+ [cytosol] | several | - | - | -
beta-glucuronidase reaction product export R-6-Hydroxywarfarin, periplasmatic | R-6-Hydroxywarfarin [cytosol] -> R-6-Hydroxywarfarin [periplasm] | several | - | - | -
R-6-Hydroxywarfarin diffusion extracellular to periplasm | R-6-Hydroxywarfarin [extracellular space] <-> R-6-Hydroxywarfarin [periplasm] | several | - | - | -
R-7-Hydroxy Warfarin Glucuronate diffusion extracellular to periplasm | R-7-Hydroxy Warfarin Glucuronate [extracellular space] <-> R-7-Hydroxy Warfarin Glucuronate [periplasm] | several | - | - | -
Glucuronate transport in via proton symport R-7-Hydroxy Warfarin Glucuronate, periplasmatic | R-7-Hydroxy Warfarin Glucuronate [periplasm] + H+ [periplasm] -> R-7-Hydroxy Warfarin Glucuronate [cytosol] + H+ [cytosol] | several | - | - | -
beta-glucuronidase reaction product export R-7-Hydroxywarfarin, periplasmatic | R-7-Hydroxywarfarin [cytosol] -> R-7-Hydroxywarfarin [periplasm] | several | - | - | -
R-7-Hydroxywarfarin diffusion extracellular to periplasm | R-7-Hydroxywarfarin [extracellular space] <-> R-7-Hydroxywarfarin [periplasm] | several | - | - | -
R-8-Hydroxywarfarin Glucuronate diffusion extracellular to periplasm | R-8-Hydroxywarfarin Glucuronate [extracellular space] <-> R-8-Hydroxywarfarin Glucuronate [periplasm] | several | - | - | -
Glucuronate transport in via proton symport R-8-Hydroxywarfarin Glucuronate, periplasmatic | R-8-Hydroxywarfarin Glucuronate [periplasm] + H+ [periplasm] -> R-8-Hydroxywarfarin Glucuronate [cytosol] + H+ [cytosol] | several | - | - | -
beta-glucuronidase reaction product export R-8-Hydroxywarfarin, periplasmatic | R-8-Hydroxywarfarin [cytosol] -> R-8-Hydroxywarfarin [periplasm] | several | - | - | -
R-8-Hydroxywarfarin diffusion extracellular to periplasm | R-8-Hydroxywarfarin [extracellular space] <-> R-8-Hydroxywarfarin [periplasm] | several | - | - | -
Salicin diffusion extracellular to periplasm | Salicin [extracellular space] <-> Salicin [periplasm] | several | - | - | -
salicin transport via PEP:Pyr PTS, periplasmatic | Phosphoenolpyruvate [cytosol] + Salicin [periplasm] -> Pyruvate [cytosol] + Salicin 6-phosphate [cytosol] | several | - | - | -
D-glucitol diffusion extracellular to periplasm | D-glucitol [extracellular space] <-> D-glucitol [periplasm] | several | - | - | -
D sorbitol transport via PEPPyr PTS, periplasmatic | Phosphoenolpyruvate [cytosol] + D-glucitol [periplasm] -> Pyruvate [cytosol] + D-Sorbitol 6-phosphate [cytosol] | several | - | - | -
beta-glucuronidase reaction product export Sb-611855 (Intermediate Of M3), periplasmatic | Sb-611855 (Intermediate Of M3) [cytosol] -> Sb-611855 (Intermediate Of M3) [periplasm] | several | - | - | -
Sb-611855 (Intermediate Of M3) diffusion extracellular to periplasm | Sb-611855 (Intermediate Of M3) [extracellular space] <-> Sb-611855 (Intermediate Of M3) [periplasm] | several | - | - | -
beta-glucuronidase reaction product export Sb_Y (Intermediate Of M4), periplasmatic | Sb_Y (Intermediate Of M4) [cytosol] -> Sb_Y (Intermediate Of M4) [periplasm] | several | - | - | -
Sb_Y (Intermediate Of M4) diffusion extracellular to periplasm | Sb_Y (Intermediate Of M4) [extracellular space] <-> Sb_Y (Intermediate Of M4) [periplasm] | several | - | - | -
SCH 488128 diffusion extracellular to periplasm | SCH 488128 [extracellular space] <-> SCH 488128 [periplasm] | several | - | - | -
Glucuronate transport in via proton symport SCH 488128, periplasmatic | H+ [periplasm] + SCH 488128 [periplasm] -> H+ [cytosol] + SCH 488128 [cytosol] | several | - | - | -
SCH 57871 Glucuronide diffusion extracellular to periplasm | SCH 57871 Glucuronide [extracellular space] <-> SCH 57871 Glucuronide [periplasm] | several | - | - | -
Glucuronate transport in via proton symport SCH 57871 Glucuronide, periplasmatic | H+ [periplasm] + SCH 57871 Glucuronide [periplasm] -> H+ [cytosol] + SCH 57871 Glucuronide [cytosol] | several | - | - | -

Subsystem: Transport, periplasmatic